Paracoccus_denitrificans (SergioBordel/ModelParacoccus): Retinol metabolism
Organism: Paracoccus denitrificans
4 reactions and 9 genes.
The model file names no subsystems; reactions are grouped by the subsystem or pathway that their identifiers have in BiGG, VMH, KEGG or MetaCyc, so a group may be only a fragment of its pathway.

1. Palmitoyl-CoA:retinol O-acyltransferase, EC 2.3.1.76
   Palmitoyl-CoA + 11-cis-Retinol <-> CoA + 11-cis-Retinyl palmitate  (cytosol_0)
   Genes: 6666666.653812.peg.1041 or 6666666.653812.peg.1674 or 6666666.653812.peg.4436 or 6666666.653812.peg.4367 or 6666666.653812.peg.1041 or 6666666.653812.peg.1674 or 6666666.653812.peg.4436 or 6666666.653812.peg.4367

2. Palmitoyl-CoA:retinol O-acyltransferase, EC 2.3.1.76
   Palmitoyl-CoA + Retinol <-> CoA + Retinol palmitate  (cytosol_0)

3. Retinyl-palmitate palmitohydrolase, EC 3.1.1.-, 3.1.1.1, 3.1.1.21
   H2O + Retinol palmitate <-> H+ + Palmitate + Retinol  (cytosol_0)
   Genes: 6666666.653812.peg.2831

4. Retinol:NAD+ oxidoreductase, EC 1.1.1.1, 1.1.1.105
   NAD + Retinol <-> NADH + H+ + Retinal  (cytosol_0)
   Genes: 6666666.653812.peg.245 or 6666666.653812.peg.4723 or 6666666.653812.peg.295 or 6666666.653812.peg.2426